One subsystem of myb71 (jotech/gapseq), a genome-scale metabolic model of an organism or community that the file does not name: 44 reactions and 9 genes.

- (R)-3-Hydroxybutanoyl-[acyl-carrier protein] => H2O + But-2-enoyl-[acyl-carrier protein] in the cytosol. (3R)-3-Hydroxybutanoyl-[acyl-carrier-protein] hydro-lyase (EC 4.2.1.59), encoded by MYb71_1_1479 or MYb71_1_2723.
- (R)-3-Hydroxyacyl-[acyl-carrier protein] <=> H2O + But-2-enoyl-[acyl-carrier protein] in the cytosol. 3-hydroxyacyl-[acyl-carrier-protein] dehydratase (n-C4:0) (EC 4.2.1.59), encoded by MYb71_1_1479 or MYb71_1_2723.
- D-3-Hydroxyhexanoyl-[acp] <=> H2O + (2E)-Hexenoyl-[acp] in the cytosol. (3R)-3-Hydroxybutanoyl-[acyl-carrier-protein] hydro-lyase (EC 2.3.1.85, 2.3.1.86), encoded by MYb71_1_1340 or MYb71_1_1479 or MYb71_1_2723 or MYb71_1_309 or MYb71_1_622 or MYb71_1_947 or MYb71_2_1190 or MYb71_2_772 or MYb71_3_230.
- R-3-hydroxypalmitoyl-acyl-carrierprotein- <=> H2O + (2E)-Hexadecenoyl-[acp] in the cytosol. (3R)-3-Hydroxypalmitoyl-[acyl-carrier-protein] hydro-lyase (EC 2.3.1.85, 2.3.1.86), encoded by MYb71_1_1340 or MYb71_1_1479 or MYb71_1_2723 or MYb71_1_309 or MYb71_1_622 or MYb71_1_947 or MYb71_2_1190 or MYb71_2_772 or MYb71_3_230.
- (R)-3-Hydroxyoctanoyl-[acyl-carrier protein] => H2O + (2E)-Octenoyl-[acp] in the cytosol. (3R)-3-Hydroxybutanoyl-[acyl-carrier-protein] hydro-lyase (EC 2.3.1.85, 2.3.1.86), encoded by MYb71_1_1340 or MYb71_1_1479 or MYb71_1_2723 or MYb71_1_309 or MYb71_1_622 or MYb71_1_947 or MYb71_2_1190 or MYb71_2_772 or MYb71_3_230.
- HMA <=> H2O + (2E)-Tetradecenoyl-[acp] in the cytosol. (3R)-3-Hydroxypalmitoyl-[acyl-carrier-protein] hydro-lyase (EC 2.3.1.85, 2.3.1.86), encoded by MYb71_1_1340 or MYb71_1_1479 or MYb71_1_2723 or MYb71_1_309 or MYb71_1_622 or MYb71_1_947 or MYb71_2_1190 or MYb71_2_772 or MYb71_3_230.
- NADP + R-3-hydroxypalmitoyl-acyl-carrierprotein- <=> H+ + NADPH + 3-oxohexadecanoyl-acp in the cytosol. (3R)-3-Hydroxypalmitoyl-[acyl-carrier-protein]:NADP+ oxidoreductase (EC 2.3.1.85, 2.3.1.86), encoded by MYb71_1_1340 or MYb71_1_309 or MYb71_1_622 or MYb71_1_947 or MYb71_2_1190 or MYb71_2_772 or MYb71_3_230.
- NADP + D-3-Hydroxyhexanoyl-[acp] <=> H+ + NADPH + 3-Oxohexanoyl-[acp] in the cytosol. (3R)-3-Hydroxyhexanoyl-[acyl-carrier-protein]:NADP+ oxidoreductase (EC 2.3.1.85, 2.3.1.86), encoded by MYb71_1_1340 or MYb71_1_309 or MYb71_1_622 or MYb71_1_947 or MYb71_2_1190 or MYb71_2_772 or MYb71_3_230.
- H+ + NADPH + 3-oxodecanoyl-acp => NADP + (R)-3-Hydroxydecanoyl-[acyl-carrier protein] in the cytosol. (3R)-3-Hydroxydecanoyl-[acyl-carrier-protein]:NADP+ oxidoreductase (EC 2.3.1.85, 2.3.1.86), encoded by MYb71_1_1340 or MYb71_1_309 or MYb71_1_622 or MYb71_1_947 or MYb71_2_1190 or MYb71_2_772 or MYb71_3_230.
- (R)-3-Hydroxydecanoyl-[acyl-carrier protein] <=> H2O + (2E)-Decenoyl-[acp] in the cytosol. (3R)-3-Hydroxybutanoyl-[acyl-carrier-protein] hydro-lyase (EC 2.3.1.85, 2.3.1.86), encoded by MYb71_1_1340 or MYb71_1_1479 or MYb71_1_2723 or MYb71_1_309 or MYb71_1_622 or MYb71_1_947 or MYb71_2_1190 or MYb71_2_772 or MYb71_3_230.
- NADP + (R)-3-Hydroxybutanoyl-[acyl-carrier protein] <=> H+ + NADPH + Acetoacetyl-ACP in the cytosol. (3R)-3-Hydroxybutanoyl-[acyl-carrier protein]:NADP+ oxidoreductase (EC 2.3.1.85, 2.3.1.86), encoded by MYb71_1_1340 or MYb71_1_309 or MYb71_1_622 or MYb71_1_947 or MYb71_2_1190 or MYb71_2_772 or MYb71_3_230.
- NADP + D-3-Hydroxydodecanoyl-[acp] <=> H+ + NADPH + 3-oxododecanoyl-acp in the cytosol. (3R)-3-Hydroxydodecanoyl-[acyl-carrier-protein]:NADP+ oxidoreductase (EC 2.3.1.85, 2.3.1.86), encoded by MYb71_1_1340 or MYb71_1_309 or MYb71_1_622 or MYb71_1_947 or MYb71_2_1190 or MYb71_2_772 or MYb71_3_230.
- NADP + (R)-3-Hydroxyoctanoyl-[acyl-carrier protein] <=> H+ + NADPH + 3-oxooctanoyl-acp in the cytosol. (3R)-3-Hydroxyoctanoyl-[acyl-carrier-protein]:NADP+ oxidoreductase (EC 2.3.1.85, 2.3.1.86), encoded by MYb71_1_1340 or MYb71_1_309 or MYb71_1_622 or MYb71_1_947 or MYb71_2_1190 or MYb71_2_772 or MYb71_3_230.
- NADP + HMA <=> H+ + NADPH + 3-oxotetradecanoyl-acp in the cytosol. (3R)-3-Hydroxytetradecanoyl-[acyl-carrier-protein]:NADP+ oxidoreductase (EC 2.3.1.85, 2.3.1.86), encoded by MYb71_1_1340 or MYb71_1_309 or MYb71_1_622 or MYb71_1_947 or MYb71_2_1190 or MYb71_2_772 or MYb71_3_230.
- H+ + NADPH + 4-methyl-3-oxo-hexanoyl-ACP <=> NADP + 4-methyl-3-hydroxy-hexanoyl-ACP in the cytosol. 4-methyl-3-oxo-hexanoyl-ACP:NADP+ oxidoreductase (EC 1.1.1.100), no gene assigned.
- H+ + NADPH + 6-methyl-3-oxo-octanoyl-ACP <=> NADP + 6-methyl-3-hydroxy-octanoyl-ACP in the cytosol. 6-methyl-3-oxo-octanoyl-ACP:NADP+ oxidoreductase (EC 1.1.1.100), no gene assigned.
- H+ + NADPH + 8-methyl-3-oxo-decanoyl-ACP <=> NADP + 8-methyl-3-hydroxy-decanoyl-ACP in the cytosol. 8-methyl-3-oxo-decanoyl-ACP:NADP+ oxidoreductase (EC 1.1.1.100), no gene assigned.
- H+ + NADPH + 10-methyl-3-oxo-dodecanoyl-ACP <=> NADP + 10-methyl-3-hydroxy-dodecanoyl-ACP in the cytosol. 10-methyl-3-oxo-dodecanoyl-ACP:NADP+ oxidoreductase (EC 1.1.1.100), no gene assigned.
- H+ + NADPH + 12-methyl-3-oxo-tetra-decanoyl-ACP <=> NADP + 12-methyl-3-hydroxy-tetra-decanoyl-ACP in the cytosol. 12-methyl-3-oxo-tetra-decanoyl-ACP:NADP+ oxidoreductase (EC 1.1.1.100), no gene assigned.
- H+ + NADPH + 14-methyl-3-oxo-hexa-decanoyl-ACP <=> NADP + 14-methyl-3-hydroxy-hexa-decanoyl-ACP in the cytosol. 14-methyl-3-oxo-hexa-decanoyl-ACP:NADP+ oxidoreductase (EC 1.1.1.100), no gene assigned.
- H+ + NADPH + 5-methyl-3-oxo-hexanoyl-ACP <=> NADP + 5-methyl-3-hydroxy-hexanoyl-ACP in the cytosol. 5-methyl-3-oxo-hexanoyl-ACP:NADP+ oxidoreductase (EC 1.1.1.100), no gene assigned.
- H+ + NADPH + 7-methyl-3-oxo-octanoyl-ACP <=> NADP + 7-methyl-3-hydroxy-octanoyl-ACP in the cytosol. 7-methyl-3-oxo-octanoyl-ACP:NADP+ oxidoreductase (EC 1.1.1.100), no gene assigned.
- H+ + NADPH + 9-methyl-3-oxo-decanoyl-ACP <=> NADP + 9-methyl-3-hydroxy-decanoyl-ACP in the cytosol. 9-methyl-3-oxo-decanoyl-ACP:NADP+ oxidoreductase (EC 1.1.1.100), no gene assigned.
- H+ + NADPH + 11-methyl-3-oxo-dodecanoyl-ACP <=> NADP + 11-methyl-3-hydroxy-dodecanoyl-ACP in the cytosol. 11-methyl-3-oxo-dodecanoyl-ACP:NADP+ oxidoreductase (EC 1.1.1.100), no gene assigned.
- H+ + NADPH + 13-methyl-3-oxo-tetra-decanoyl-ACP <=> NADP + 13-methyl-3-hydroxy-tetra-decanoyl-ACP in the cytosol. 13-methyl-3-oxo-tetra-decanoyl-ACP:NADP+ oxidoreductase (EC 1.1.1.100), no gene assigned.
- H+ + NADPH + 15-methyl-3-oxo-hexa-decanoyl-ACP <=> NADP + 15-methyl-3-hydroxy-hexa-decanoyl-ACP in the cytosol. 15-methyl-3-oxo-hexa-decanoyl-ACP:NADP+ oxidoreductase (EC 1.1.1.100), no gene assigned.
- H+ + NADPH + 4-methyl-3-oxo-pentanoyl-ACP <=> NADP + 4-methyl-3-hydroxy-pentanoyl-ACP in the cytosol. 4-methyl-3-oxo-pentanoyl-ACP:NADP+ oxidoreductase (EC 1.1.1.100), no gene assigned.
- H+ + NADPH + 6-methyl-3-oxo-heptanoyl-ACP <=> NADP + 6-methyl-3-hydroxy-heptanoyl-ACP in the cytosol. 6-methyl-3-oxo-heptanoyl-ACP:NADP+ oxidoreductase (EC 1.1.1.100), no gene assigned.
- H+ + NADPH + 8-methyl-3-oxo-nonanoyl-ACP <=> NADP + 8-methyl-3-hydroxy-nonanoyl-ACP in the cytosol. 8-methyl-3-oxo-nonanoyl-ACP:NADP+ oxidoreductase (EC 1.1.1.100), no gene assigned.
- H+ + NADPH + 10-methyl-3-oxo-undecanoyl-ACP <=> NADP + 10-methyl-3-hydroxy-undecanoyl-ACP in the cytosol. 10-methyl-3-oxo-undecanoyl-ACP:NADP+ oxidoreductase (EC 1.1.1.100), no gene assigned.
- H+ + NADPH + 12-methyl-3-oxo-tridecanoyl-ACP <=> NADP + 12-methyl-3-hydroxy-tridecanoyl-ACP in the cytosol. 12-methyl-3-oxo-tridecanoyl-ACP:NADP+ oxidoreductase (EC 1.1.1.100), no gene assigned.
- H+ + NADPH + 14-methyl-3-oxo-pentadecanoyl-ACP <=> NADP + 14-methyl-3-hydroxy-pentadecanoyl-ACP in the cytosol. 14-methyl-3-oxo-pentadecanoyl-ACP:NADP+ oxidoreductase (EC 1.1.1.100), no gene assigned.
- H+ + NADPH + 3-Oxooctodecanoyl-ACP <=> NADP + 3-Hydroxyoctodecanoyl-ACP in the cytosol. 3-Hydroxyoctodecanoyl-ACP:NADP+ oxidoreductase (EC 1.1.1.100), no gene assigned.
- R-3-hydroxypalmitoyl-acyl-carrierprotein- <=> H2O + 2-Hexadecenoyl-[acyl-carrier protein] in the cytosol. (3R)-3-Hydroxypalmitoyl-[acyl-carrier protein] hydro-lyase (EC 4.2.1.59), encoded by MYb71_1_1479 or MYb71_1_2723.
- H+ + NADPH + 3-oxo-cis-dodec-5-enoyl-[acyl-carrier protein] <=> NADP + (R)-3-hydroxy-cis-dodec-5-enoyl-[acyl-carrier protein] in the cytosol. 3-oxoacyl-[acyl-carrier-protein] reductase (n-C12:1) (EC 1.1.1.100), no gene assigned.
- (R)-3-hydroxy-cis-dodec-5-enoyl-[acyl-carrier protein] => H2O + trans-3-cis-5-dodecenoyl-[acyl-carrier protein] in the cytosol. 3-hydroxyacyl-[acyl-carrier-protein] dehydratase (n-C12:1) (EC 4.2.1.59), encoded by MYb71_1_1479 or MYb71_1_2723.
- H+ + NADPH + 3-oxo-cis-myristol-7-eoyl-[acyl-carrier protein] <=> NADP + (R)-3-hydroxy-cis-myristol-7-eoyl-[acyl-carrier protein] in the cytosol. 3-oxoacyl-[acyl-carrier-protein] reductase (n-C14:1) (EC 1.1.1.100), no gene assigned.
- (R)-3-hydroxy-cis-myristol-7-eoyl-[acyl-carrier protein] => H2O + trans-3-cis-7-myristoleoyl-[acyl-carrier protein] in the cytosol. 3-hydroxyacyl-[acyl-carrier-protein] dehydratase (n-C14:1) (EC 4.2.1.59), encoded by MYb71_1_1479 or MYb71_1_2723.
- H+ + NADPH + 3-oxo-cis-palm-9-eoyl-[acyl-carrier protein] <=> NADP + (R)-3-hydroxy-cis-palm-9-eoyl-[acyl-carrier protein] in the cytosol. 3-oxoacyl-[acyl-carrier-protein] reductase (n-C16:1) (EC 1.1.1.100), no gene assigned.
- (R)-3-hydroxy-cis-palm-9-eoyl-[acyl-carrier protein] => H2O + trans-3-cis-9-palmitoleoyl-[acyl-carrier protein] in the cytosol. 3-hydroxyacyl-[acyl-carrier-protein] dehydratase (n-C16:1) (EC 4.2.1.59), encoded by MYb71_1_1479 or MYb71_1_2723.
- H+ + NADPH + 3-Oxooctadecanoyl-[acyl-carrier protein] <=> NADP + R-3-Hydroxyoctadecanoyl-acyl-carrierprotein- in the cytosol. 3-oxoacyl-[acyl-carrier-protein] reductase (n-C18:0) (EC 1.1.1.100), no gene assigned.
- R-3-Hydroxyoctadecanoyl-acyl-carrierprotein- => H2O + trans-octadec-2-enoyl-[acyl-carrier protein] in the cytosol. 3-hydroxyacyl-[acyl-carrier-protein] dehydratase (n-C18:0) (EC 4.2.1.59), encoded by MYb71_1_1479 or MYb71_1_2723.
- H+ + NADPH + 3-oxo-cis-vacc-11-enoyl-[acyl-carrier protein] <=> NADP + (R)-3-hydroxy-cis-vacc-11-enoyl-[acyl-carrier protein] in the cytosol. 3-oxoacyl-[acyl-carrier-protein] reductase (n-C18:1) (EC 1.1.1.100), no gene assigned.
- (R)-3-hydroxy-cis-vacc-11-enoyl-[acyl-carrier protein] => H2O + trans-3-cis-11-vacceoyl-[acyl-carrier protein] in the cytosol. 3-hydroxyacyl-[acyl-carrier-protein] dehydratase (n-C18:1) (EC 4.2.1.59), encoded by MYb71_1_1479 or MYb71_1_2723.

Subsystem: PWY-8427